Flavonoid, isoflavonoid, and polyphenol metabolism in Moraxella catarrhalis 101P30B1
Subsystem of AGORA2 Moraxella catarrhalis 101P30B1, a genome-scale metabolic model of Moraxella catarrhalis 101P30B1, version 2.01. It holds 21 reactions and 14 genes.
Reactions are grouped by the subsystem they have in other AGORA2 strains.

- S-Adenosyl-L-methionine + zymosterol ⇌ S-Adenosyl-L-homocysteine + Fecosterol + H+ in the cytoplasm. S-Adenosyl-L-methionine:zymosterol C-methyltransferase, encoded by WP_003657731.1 or E9Y_RS06915.
- S-Adenosyl-L-methionine + Cycloartenol ⇌ 24-Methylenecycloartanol + S-Adenosyl-L-homocysteine + H+ in the cytoplasm. S-Adenosyl-L-methionine: Cycloartenol Methyltransferase, encoded by WP_003657731.1 or E9Y_RS06915.
- Protein N6,N6-dimethyl-L-lysine + S-Adenosyl-L-methionine ⇌ Protein N6,N6,N6-trimethyl-L-lysine + S-Adenosyl-L-homocysteine in the cytoplasm. S-Adenosyl-L-methionine:cytochrome-c-L-lysine N6-methyltransferase, encoded by E9Y_RS04395.
- S-Adenosyl-L-methionine + Calmodulin L-lysine ⇌ S-Adenosyl-L-homocysteine + Calmodulin N6-methyl-L-lysine + H+ in the cytoplasm. S-Adenosyl-L-methionine:calmodulin-L-lysine N6-methyltransferase, encoded by E9Y_RS04395.
- 16-Methoxy-2,3-dihydro-3-hydroxytabersonine + S-Adenosyl-L-methionine ⇌ S-Adenosyl-L-homocysteine + Deacetoxyvindoline + H+ in the cytoplasm. S-adenosyl-L-methionine:16-methoxy-2,3-dihydro-3-hydroxytabersonine N-methyltransferase, encoded by panB [WP_003657219.1] or E9Y_RS04360.
- Deoxylimonate + H2O ⇌ Deoxylimononic acid D-ring-lactone + H+ in the cytoplasm. Deoxylimonate A-ring-lactonohydrolase, encoded by E9Y_RS07240.
- Caffeoyl-CoA + Pelargonidin 3,5-di-beta-D-glucoside ⇌ CoA + H+ + Pelargonidin 3-glucoside 5-caffeoylglucoside in the cytoplasm. hydroxycinnamoyl-CoA:anthocyanidin 3,5-diglucoside 5-O-glucoside-6-O-hydroxycinnamoyltransferase, encoded by E9Y_RS04175.
- Caffeoyl-CoA + Delphinidin 3,5-diglucoside ⇌ CoA + Delphinidin 3-glucoside 5-caffoyl-glucoside + H+ in the cytoplasm. hydroxycinnamoyl-CoA:anthocyanidin 3,5-diglucoside 5-O-glucoside-6-O-hydroxycinnamoyltransferase, encoded by E9Y_RS04175.
- 4-coumaroyl-CoA(4-) + Pelargonidin 3,5-di-beta-D-glucoside ⇌ Pelargonidin 3-O-beta-D-glucoside 5-O-(6-coumaroyl-beta-D-glucoside) + CoA in the cytoplasm. hydroxycinnamoyl-CoA:anthocyanidin 3,5-diglucoside 5-O-glucoside-6-O-hydroxycinnamoyltransferase, encoded by E9Y_RS04175.
- 4-coumaroyl-CoA(4-) + Delphinidin 3,5-diglucoside ⇌ Delphinidin 3-O-beta-D-glucoside 5-O-(6-coumaroyl-beta-D-glucoside) + CoA in the cytoplasm. hydroxycinnamoyl-CoA:anthocyanidin 3,5-diglucoside 5-O-glucoside-6-O-hydroxycinnamoyltransferase, encoded by E9Y_RS04175.
- Caffeoyl-CoA + Cyanin ⇌ Cyanidin 3-glucoside 5-caffeoylglucoside + CoA + H+ in the cytoplasm. hydroxycinnamoyl-CoA:anthocyanidin 3,5-diglucoside 5-O-glucoside-6-O-hydroxycinnamoyltransferase, encoded by E9Y_RS04175.
- 4-coumaroyl-CoA(4-) + Cyanin ⇌ Cyanidin 3-O-beta-D-glucoside 5-O-(6-coumaroyl-beta-D-glucoside) + CoA in the cytoplasm. hydroxycinnamoyl-CoA:anthocyanidin 3,5-diglucoside 5-O-glucoside-6-O-hydroxycinnamoyltransferase, encoded by E9Y_RS04175.
- Kievitone hydrate ⇌ H2O + Kievitone in the cytoplasm. Kievitone-hydrate hydro-lyase, encoded by E9Y_RS02135.
- anthranilate + Malonyl-CoA ⇌ CoA + N-Malonylanthranilate in the cytoplasm. Malonyl-CoA:anthranilate N-malonyltransferase, encoded by dapD [WP_003657795.1] or E9Y_RS07235.
- NAD+ + (R)-Mandelate ⇌ Benzoylformate + H+ + NADH in the cytoplasm. (R)-mandelate:NAD+ 2-oxidoreductase, encoded by asd [WP_003657455.1] or E9Y_RS05680.
- H2O + NAD+ + (R)-(+)-Citronellal ⇌ Citronellate + 2 H+ + NADH in the cytoplasm. (R)-(+)-Citronellal:NAD+ Oxidoreductase, encoded by E9Y_RS05680 or asd [WP_003657455.1].
- H2O + NAD+ + (S)-3,7-Dimethyloct-6-enal ⇌ Citronellate + 2 H+ + NADH in the cytoplasm. (S)-(-)-Citronellal:NAD+ Oxidoreductase, encoded by asd [WP_003657455.1] or E9Y_RS05680.
- NADP+ + Thiomorpholine 3-carboxylate ⇌ 3,4-Dehydrothiomorpholine-3-carboxylate + H+ + NADPH in the cytoplasm. thiomorpholine-3-carboxylate:NADP+ 5,6-oxidoreductase, encoded by DQN50_RS06045 [WP_003657488.1].
- NAD+ + Thiomorpholine 3-carboxylate ⇌ 3,4-Dehydrothiomorpholine-3-carboxylate + H+ + NADH in the cytoplasm. thiomorpholine-3-carboxylate:NAD+ 5,6-oxidoreductase, encoded by DQN50_RS06045 [WP_003657488.1].
- Violaxanthin ⇌ Neoxanthin in the cytoplasm. violaxanthin-neoxanthin isomerase (epoxide-opening), encoded by DQN50_RS04005 [WP_003656802.1].
- 9-cis-Neoxanthin ⇌ 9-cis-Violaxanthin in the cytoplasm. violaxanthin-neoxanthin isomerase (epoxide-opening), encoded by DQN50_RS04005 [WP_003656802.1].

Genes: WP_003657731.1, E9Y_RS06915, E9Y_RS04395, E9Y_RS07240, E9Y_RS04175, E9Y_RS02135, dapD, E9Y_RS07235, panB, E9Y_RS04360, asd, E9Y_RS05680, DQN50_RS06045, DQN50_RS04005